Pathway: Butanoate metabolism - Caulobacter sp. FWC26
KEGG pathway cauf00650
Organism: Caulobacter sp. FWC26 (Prokaryotes > Bacteria > Alphaproteobacteria > Caulobacter)
Derived from the reference map by orthology, which does not show that the pathway is active here.
Only part of this genome's gene assignments is listed here.
Class: Metabolism > Carbohydrate metabolism

[Ketone body biosynthesis, acetyl-CoA => acetoacetate/3-hydroxybutyrate/acetone (module M00088, partly present)]
1. Acetyl-CoA <=> Acetoacetyl-CoA. 2 Acetyl-CoA <=> CoA + Acetoacetyl-CoA (R00238, EC 2.3.1.16, 2.3.1.9). Catalysed by acetyl-CoA C-acetyltransferase: CSW63_02210, CSW63_02770, CSW63_04570, CSW63_05965, CSW63_11070, CSW63_12905, CSW63_13175, CSW63_18710, CSW63_19215, CSW63_21235.
2. Acetoacetyl-CoA + Acetyl-CoA => (S)-3-Hydroxy-3-methylglutaryl-CoA. Reaction R01978.
3. (S)-3-Hydroxy-3-methylglutaryl-CoA => Acetoacetate + Acetyl-CoA. (S)-3-Hydroxy-3-methylglutaryl-CoA <=> Acetyl-CoA + Acetoacetate (R01360, EC 4.1.3.4). Catalysed by hydroxymethylglutaryl-CoA lyase: CSW63_04365.
4. Acetoacetate <=> (R)-3-Hydroxybutanoate. (R)-3-Hydroxybutanoate + NAD+ <=> Acetoacetate + NADH + H+ (R01361, EC 1.1.1.30). Catalysed by 3-hydroxybutyrate dehydrogenase: CSW63_03185.
5. From the product of step 3: Acetoacetate => Acetone. Reaction R01366.

[Further reactions]
Succinate semialdehyde => Succinate. Succinate semialdehyde + NAD+ + H2O <=> Succinate + NADH + H+ (R00713, EC 1.2.1.16). Catalysed by succinate-semialdehyde dehydrogenase / glutarate-semialdehyde dehydrogenase: CSW63_05815, CSW63_13380.
Succinate semialdehyde => Succinate. Succinate semialdehyde + NADP+ + H2O <=> Succinate + NADPH + H+ (R00714, EC 1.2.1.16, 1.2.1.79). Catalysed by succinate-semialdehyde dehydrogenase / glutarate-semialdehyde dehydrogenase: CSW63_05815, CSW63_13380.
Acetoacetate <=> Acetoacetyl-CoA. Succinyl-CoA + Acetoacetate <=> Succinate + Acetoacetyl-CoA (R00410, EC 2.8.3.5). Catalysed by 3-oxoacid CoA-transferase subunit A: CSW63_21525; 3-oxoacid CoA-transferase subunit B: CSW63_21520.
Succinate <=> Fumarate. Quinone + Succinate <=> Hydroquinone + Fumarate (R02164, EC 1.3.5.1). Catalysed by succinate dehydrogenase flavoprotein subunit: CSW63_02360; succinate dehydrogenase iron-sulfur subunit: CSW63_02365; succinate dehydrogenase cytochrome b subunit: sdhC (CSW63_02350); succinate dehydrogenase membrane anchor subunit: sdhD (CSW63_02355).
Pyruvate => (S)-2-Acetolactate. (S)-2-Acetolactate + CO2 <=> 2 Pyruvate (R00226, EC 2.2.1.6). Catalysed by acetolactate synthase I/II/III large subunit: CSW63_03675, CSW63_09850, CSW63_20540; acetolactate synthase I/III small subunit: ilvN (CSW63_09845).
(R)-Acetoin <=> (R,R)-Butane-2,3-diol. (R,R)-Butane-2,3-diol + NAD+ <=> (R)-Acetoin + NADH + H+ (R02946, EC 1.1.1.4). Catalysed by meso-butanediol dehydrogenase / (S,S)-butanediol dehydrogenase / diacetyl reductase: CSW63_00770.
Diacetyl => (R)-Acetoin. (R)-Acetoin + NAD+ <=> Diacetyl + NADH + H+ (R02855, EC 1.1.1.303). Catalysed by meso-butanediol dehydrogenase / (S,S)-butanediol dehydrogenase / diacetyl reductase: CSW63_00770.
Diacetyl => (S)-Acetoin. Diacetyl + NADH + H+ <=> (S)-Acetoin + NAD+ (R09078, EC 1.1.1.304). Catalysed by meso-butanediol dehydrogenase / (S,S)-butanediol dehydrogenase / diacetyl reductase: CSW63_00770.
(S)-Acetoin <=> (S,S)-Butane-2,3-diol. (S,S)-Butane-2,3-diol + NAD+ <=> (S)-Acetoin + NADH + H+ (R03707, EC 1.1.1.76). Catalysed by meso-butanediol dehydrogenase / (S,S)-butanediol dehydrogenase / diacetyl reductase: CSW63_00770.
Crotonoyl-CoA <=> (S)-3-Hydroxybutanoyl-CoA. (S)-3-Hydroxybutanoyl-CoA <=> Crotonoyl-CoA + H2O (R03026, EC 4.2.1.17). Catalysed by 3-hydroxyacyl-CoA dehydrogenase / enoyl-CoA hydratase / 3-hydroxybutyryl-CoA epimerase: CSW63_02205.
(S)-3-Hydroxybutanoyl-CoA <=> Acetoacetyl-CoA. (S)-3-Hydroxybutanoyl-CoA + NAD+ <=> Acetoacetyl-CoA + NADH + H+ (R01975, EC 1.1.1.35). Catalysed by 3-hydroxyacyl-CoA dehydrogenase / enoyl-CoA hydratase / 3-hydroxybutyryl-CoA epimerase: CSW63_02205; 3-hydroxyacyl-CoA dehydrogenase: CSW63_05610.
(S)-3-Hydroxybutanoyl-CoA <=> Acetoacetyl-CoA. (S)-3-Hydroxybutanoyl-CoA + NADP+ <=> Acetoacetyl-CoA + NADPH + H+ (R01976, EC 1.1.1.157). Catalysed by 3-hydroxybutyryl-CoA dehydrogenase: CSW63_00695, CSW63_19725.
(S)-3-Hydroxybutanoyl-CoA <=> (R)-3-Hydroxybutanoyl-CoA (R03276, EC 5.1.2.3). Catalysed by 3-hydroxyacyl-CoA dehydrogenase / enoyl-CoA hydratase / 3-hydroxybutyryl-CoA epimerase: CSW63_02205.
(R)-3-Hydroxybutanoyl-CoA <=> Acetoacetyl-CoA. (R)-3-Hydroxybutanoyl-CoA + NADP+ <=> Acetoacetyl-CoA + NADPH + H+ (R01977, EC 1.1.1.36). Catalysed by acetoacetyl-CoA reductase: CSW63_04575.
(R)-3-Hydroxybutanoyl-CoA <=> Crotonoyl-CoA. (R)-3-Hydroxybutanoyl-CoA <=> Crotonoyl-CoA + H2O (R03027, EC 4.2.1.55). Catalysed by 3-hydroxybutyryl-CoA dehydratase: CSW63_02530, CSW63_19775.
(R)-3-Hydroxybutanoyl-CoA <=> Poly-beta-hydroxybutyrate. n (R)-3-Hydroxybutanoyl-CoA <=> Poly-beta-hydroxybutyrate + n CoA (R04254, EC 2.3.1.304). Catalysed by poly[(R)-3-hydroxyalkanoate] polymerase subunit PhaC: phaC (CSW63_13855).
Poly-beta-hydroxybutyrate <=> (R)-3-((R)-3-Hydroxybutanoyloxy)butanoate. Poly-beta-hydroxybutyrate + H2O <=> Poly[(R)-3-hydroxybutanoate]x + (R)-3-((R)-3-Hydroxybutanoyloxy)butanoate (R05118, EC 3.1.1.75). Catalysed by poly(3-hydroxybutyrate) depolymerase: phaZ (CSW63_21310).
Succinyl-CoA <=> Succinate. Succinyl-CoA + Acetate <=> Acetyl-CoA + Succinate (R10343, EC 2.8.3.18). Catalysed by succinyl-CoA:acetate CoA-transferase: CSW63_22990.
meso-2,3-Butanediol <=> (R)-Acetoin. meso-2,3-Butanediol + NAD+ <=> (R)-Acetoin + NADH + H+ (R10505, EC 1.1.1.-). Catalysed by meso-butanediol dehydrogenase / (S,S)-butanediol dehydrogenase / diacetyl reductase: CSW63_00770.
